One subsystem of H_volcanii_curated (amyschmid/Haloferax-volcanii-model), a genome-scale metabolic model of an organism or community that the file does not name: 3 reactions and 5 genes.
The model file names no subsystems; reactions are grouped by the subsystem or pathway that their identifiers have in BiGG, VMH, KEGG or MetaCyc, so a group may be only a fragment of its pathway.

reaction | equation | compartment | EC | gene rule | PMID
1D myo Inositol 1 phosphate phosphohydrolase | H2O + Inositol 1-phosphate → Phosphate + L-Inositol | cytosol_0 | 3.1.3.25 | (fig|309800__SBML_DOT6SBML_DOT__peg.285) or (fig|309800__SBML_DOT6SBML_DOT__peg.3796) or (fig|309800__SBML_DOT6SBML_DOT__peg.250) | -
myo inositol hexakisphosphate 4 phosphohydrolase | H2O + Phytate ⇌ Phosphate + H+ + Inositol 1,2,3,5,6-pentakisphosphate | cytosol_0 | 3.1.3.26, 3.1.3.62 | (fig|309800__SBML_DOT6SBML_DOT__peg.1852) or (fig|309800__SBML_DOT6SBML_DOT__peg.3899) | -
1D myo Inositol 4 phosphate phosphohydrolase | H2O + Inositol 4-phosphate → Phosphate + L-Inositol | cytosol_0 | 3.1.3.25 | (fig|309800__SBML_DOT6SBML_DOT__peg.250) or (fig|309800__SBML_DOT6SBML_DOT__peg.3796) or (fig|309800__SBML_DOT6SBML_DOT__peg.285) | -

Genes: fig|309800__SBML_DOT6SBML_DOT__peg.285, fig|309800__SBML_DOT6SBML_DOT__peg.3796, fig|309800__SBML_DOT6SBML_DOT__peg.250, fig|309800__SBML_DOT6SBML_DOT__peg.1852, fig|309800__SBML_DOT6SBML_DOT__peg.3899

Subsystem: Inositol phosphate metabolism